Cardiolipin Biosynthesis CL(22:5(7Z,10Z,13Z,16Z,19Z)/22:5(7Z,10Z,13Z,16Z,19Z)/16:1(9Z)/18:2(9Z,12Z)) (SMP0255375)

Organism: Homo sapiens
Category: Metabolite Pathway / Metabolic

Summary
Cardiolipin (CL) is an important component of the inner mitochondrial membrane where it constitutes about 20% of the total lipid composition. It is essential for the optimal function of numerous enzymes that are involved in mitochondrial energy metabolism (Wikipedia). Cardiolipin biosynthesis occurs mainly in the mitochondria, but there also exists an alternative synthesis route for CDP-diacylglycerol that takes place in the endoplasmic reticulum. This second route may supplement this pathway. All membrane-localized enzymes are coloured dark green in the image. First, dihydroxyacetone phosphate (or glycerone phosphate) from glycolysis is used by the cytosolic enzyme glycerol-3-phosphate dehydrogenase [NAD(+)] to synthesize sn-glycerol 3-phosphate. Second, the mitochondrial outer membrane enzyme glycerol-3-phosphate acyltransferase esterifies an acyl-group to the sn-1 position of sn-glycerol 3-phosphate to form 1-acyl-sn-glycerol 3-phosphate (lysophosphatidic acid or LPA). Third, the enzyme 1-acyl-sn-glycerol-3-phosphate acyltransferase converts LPA into phosphatidic acid (PA or 1,2-diacyl-sn-glycerol 3-phosphate) by esterifying an acyl-group to the sn-2 position of the glycerol backbone. PA is then transferred to the inner mitochondrial membrane to continue cardiolipin synthesis. Fourth, magnesium-dependent phosphatidate cytidylyltransferase catalyzes the conversion of PA into CDP-diacylglycerol. Fifth, CDP-diacylglycerol--glycerol-3-phosphate 3-phosphatidyltransferase synthesizes phosphatidylglycerophosphate (PGP). Sixth, phosphatidylglycerophosphatase and protein-tyrosine phosphatase dephosphorylates PGP to form phosphatidylglycerol (PG). Last, cardiolipin synthase catalyzes the synthesis of cardiolipin by transferring a phosphatidyl group from a second CDP-diacylglycerol to PG. It requires a divalent metal cation cofactor.

Reactions among these elements
1. Dihydroxyacetone phosphate + NADH => Glycerol 3-phosphate + NAD; catalysed by Glycerol-3-phosphate dehydrogenase [NAD(+)], cytoplasmic (GPD1)
2. Clupanodonoyl-CoA + Glycerol 3-phosphate => Coenzyme A + LysoPA(22:5(7Z,10Z,13Z,16Z,19Z)/0:0); catalysed by Glycerol-3-phosphate acyltransferase (GPAM)
3. LysoPA(22:5(7Z,10Z,13Z,16Z,19Z)/0:0) + Clupanodonoyl-CoA => PA(22:5(7Z,10Z,13Z,16Z,19Z)/22:5(7Z,10Z,13Z,16Z,19Z)) + Coenzyme A; catalysed by 1-Acyl-sn-glycerol-3-phosphate acyltransferase epsilon (AGPAT5)
4. Cytidine triphosphate + PA(22:5(7Z,10Z,13Z,16Z,19Z)/22:5(7Z,10Z,13Z,16Z,19Z)) => Pyrophosphate + CDP-DG(22:5(7Z,10Z,13Z,16Z,19Z)/22:5(7Z,10Z,13Z,16Z,19Z)); catalysed by Phosphatidate cytidylyltransferase 2 (CDS2)
5. CDP-DG(22:5(7Z,10Z,13Z,16Z,19Z)/22:5(7Z,10Z,13Z,16Z,19Z)) + Glycerol 3-phosphate => PGP(22:5(7Z,10Z,13Z,16Z,19Z)/22:5(7Z,10Z,13Z,16Z,19Z)) + Cytidine monophosphate; catalysed by CDP-diacylglycerol--glycerol-3-phosphate 3-phosphatidyltransferase, mitochondrial (PGS1)

Proteins
Glycerol-3-phosphate dehydrogenase [NAD(+)], cytoplasmic (GPD1, P21695); 1-Acyl-sn-glycerol-3-phosphate acyltransferase epsilon (AGPAT5, Q9NUQ2); Phosphatidate cytidylyltransferase 2 (CDS2, O95674); CDP-diacylglycerol--glycerol-3-phosphate 3-phosphatidyltransferase, mitochondrial (PGS1, Q32NB8); Phosphatidylglycerophosphatase and protein-tyrosine phosphatase 1 (PTPMT1, Q8WUK0); Cardiolipin synthase (CRLS1, Q9UJA2); Glycerol-3-phosphate acyltransferase

Genes in the diagram
GPAM

Metabolites
CDP-DG(16:1(9Z)/18:2(9Z,12Z)); CDP-DG(22:5(7Z,10Z,13Z,16Z,19Z)/22:5(7Z,10Z,13Z,16Z,19Z)); Clupanodonoyl-CoA; Coenzyme A; Cytidine monophosphate; Cytidine triphosphate; Dihydroxyacetone phosphate; Glycerol 3-phosphate; Hydrogen Ion; LysoPA(22:5(7Z,10Z,13Z,16Z,19Z)/0:0); NAD; NADH; PA(22:5(7Z,10Z,13Z,16Z,19Z)/22:5(7Z,10Z,13Z,16Z,19Z)); PG(16:0/16:0); PGP(22:5(7Z,10Z,13Z,16Z,19Z)/22:5(7Z,10Z,13Z,16Z,19Z)); Phosphate; Pyrophosphate; Water

References
PMID 16678169, PMID 21173190, PMID 22409430, PMID 16460752, PMID 24549054, PMID 7772607, PMID 14702039, PMID 17974005